Pathway: Metabolic pathways - Arthrobacter sp. TES (part 2 of 3)
KEGG pathway artt01100
Organism: Arthrobacter sp. TES (Prokaryotes > Bacteria > Actinomycetota > Arthrobacter)
The steps and any description are KEGG's general ones. This genome's genes are matched to them by orthology.
Only part of this genome's gene assignments is listed here.

Guanine ribonucleotide biosynthesis, IMP => GDP,GTP (module M00050, partly present):
(2) Xanthosine 5'-phosphate <=> GMP. ATP + Xanthosine 5'-phosphate + Ammonia <=> AMP + Diphosphate + GMP (R01230, EC 6.3.5.2). Catalysed by GMP synthase (glutamine-hydrolysing): IG195_11475. Alternatively: ATP + Xanthosine 5'-phosphate + L-Glutamine + H2O <=> AMP + Diphosphate + GMP + L-Glutamate (R01231, EC 6.3.5.2). Catalysed by GMP synthase (glutamine-hydrolysing): IG195_11475.
(3) GMP <=> GDP. ATP + GMP <=> ADP + GDP (R00332, EC 2.7.4.8). Catalysed by guanylate kinase: gmk (IG195_16800).
(4) GDP <=> GTP. ATP + GDP <=> ADP + GTP (R00330, EC 2.7.4.6). Catalysed by nucleoside-diphosphate kinase: ndk.

ADP-LDmanHep biosynthesis, sedoheptulose-7P => ADP-LDmanHep (module M00064, partly present):
(1) Sedoheptulose 7-phosphate <=> D-glycero-beta-D-manno-Heptose 7-phosphate (R05645, EC 5.3.1.28). Catalysed by D-sedoheptulose 7-phosphate isomerase: IG195_07340.
(2) D-glycero-beta-D-manno-Heptose 7-phosphate <=> D-glycero-beta-D-manno-Heptose 1,7-bisphosphate. ATP + D-glycero-beta-D-manno-Heptose 7-phosphate <=> ADP + D-glycero-beta-D-manno-Heptose 1,7-bisphosphate (R05646, EC 2.7.1.167). Catalysed by D-beta-D-heptose 7-phosphate kinase / D-beta-D-heptose 1-phosphate adenosyltransferase: rfaE2 (IG195_07320), rfaE2 (IG195_07335).
(3) D-glycero-beta-D-manno-Heptose 1,7-bisphosphate <=> D-glycero-beta-D-manno-Heptose 1-phosphate. D-glycero-beta-D-manno-Heptose 1,7-bisphosphate + H2O <=> D-glycero-beta-D-manno-Heptose 1-phosphate + Orthophosphate (R05647, EC 3.1.3.82). Catalysed by D-glycero-D-manno-heptose 1,7-bisphosphate phosphatase: IG195_07360.
(4) D-glycero-beta-D-manno-Heptose 1-phosphate <=> ADP-D-glycero-beta-D-manno-heptose. ATP + D-glycero-beta-D-manno-Heptose 1-phosphate <=> Diphosphate + ADP-D-glycero-beta-D-manno-heptose (R05644, EC 2.7.7.70). Catalysed by D-beta-D-heptose 7-phosphate kinase / D-beta-D-heptose 1-phosphate adenosyltransferase: rfaE2.
(5) ADP-D-glycero-beta-D-manno-heptose <=> ADP-L-glycero-beta-D-manno-heptose. Reaction R05176.

Purine degradation, xanthine => urea (module M00546, partly present):
(1) Xanthine <=> Urate. Reaction R02103 or R02107.
(2) Urate <=> 5-Hydroxyisourate. Urate + Oxygen + H2O <=> 5-Hydroxyisourate + Hydrogen peroxide (R02106, EC 1.7.3.3). Catalysed by urate oxidase: pucL (IG195_11535).
(3) 5-Hydroxyisourate <=> 5-Hydroxy-2-oxo-4-ureido-2,5-dihydro-1H-imidazole-5-carboxylate. 5-Hydroxyisourate + H2O <=> 5-Hydroxy-2-oxo-4-ureido-2,5-dihydro-1H-imidazole-5-carboxylate (R06601, EC 3.5.2.17). Catalysed by 5-hydroxyisourate hydrolase: uraH (IG195_11090).
(4) 5-Hydroxy-2-oxo-4-ureido-2,5-dihydro-1H-imidazole-5-carboxylate <=> (S)-Allantoin. 5-Hydroxy-2-oxo-4-ureido-2,5-dihydro-1H-imidazole-5-carboxylate <=> (S)-Allantoin + CO2 (R06604, EC 4.1.1.97). Catalysed by 2-oxo-4-hydroxy-4-carboxy-5-ureidoimidazoline decarboxylase: uraD (IG195_11095).
(5) (S)-Allantoin <=> Allantoate. (S)-Allantoin + H2O <=> Allantoate (R02425, EC 3.5.2.5). Catalysed by allantoinase: allB (IG195_11155).
(6) Allantoate <=> Urea. Reaction R02422.

Trehalose biosynthesis, D-glucose-1P => trehalose (module M00565, partly present):
(1) D-Glucose 1-phosphate <=> ADP-glucose. ATP + D-Glucose 1-phosphate <=> Diphosphate + ADP-glucose (R00948, EC 2.7.7.27). Catalysed by glucose-1-phosphate adenylyltransferase: glgC (IG195_17480).
(2) ADP-glucose <=> Amylose. Reaction R02421.
(3) Amylose <=> Starch. Reaction R02110.
(4) Starch <=> Maltodextrin. Starch + n H2O <=> (n+1) Maltodextrin (R11261, EC 3.2.1.68). Catalysed by isoamylase: glgX (IG195_13580).
(5) Maltodextrin <=> 1-alpha-D-[(1->4)-alpha-D-Glucosyl](n-1)-alpha-D-glucopyranoside (R01824, EC 5.4.99.15). Catalysed by (1->4)-alpha-D-glucan 1-alpha-D-glucosylmutase: treY (IG195_13585).
(6) 1-alpha-D-[(1->4)-alpha-D-Glucosyl](n-1)-alpha-D-glucopyranoside <=> alpha,alpha-Trehalose. 1-alpha-D-[(1->4)-alpha-D-Glucosyl](n-1)-alpha-D-glucopyranoside + H2O <=> alpha,alpha-Trehalose + Maltodextrin (R11256, EC 3.2.1.141). Catalysed by maltooligosyltrehalose trehalohydrolase: treZ (IG195_13590).

Ornithine-ammonia cycle (module M00978, partly present):
(1) Ammonia <=> L-Glutamine. ATP + L-Glutamate + Ammonia <=> ADP + Orthophosphate + L-Glutamine (R00253, EC 6.3.1.2). Catalysed by glutamine synthetase: IG195_05630.
(2) L-Glutamine <=> Carbamoyl phosphate. 2 ATP + L-Glutamine + HCO3- + H2O <=> 2 ADP + Orthophosphate + L-Glutamate + Carbamoyl phosphate (R00575, EC 6.3.5.5). Catalysed by carbamoyl-phosphate synthase large subunit: carB (IG195_16785); carbamoyl-phosphate synthase small subunit: carA (IG195_16780).
(3) Carbamoyl phosphate <=> L-Citrulline. Carbamoyl phosphate + L-Ornithine <=> Orthophosphate + L-Citrulline (R01398, EC 2.1.3.3). Catalysed by ornithine carbamoyltransferase: argF (IG195_00735).
(4) L-Citrulline <=> N-(L-Arginino)succinate. Reaction R01954.
(5) N-(L-Arginino)succinate <=> L-Arginine. N-(L-Arginino)succinate <=> Fumarate + L-Arginine (R01086, EC 4.3.2.1). Catalysed by argininosuccinate lyase: argH (IG195_00720).
(6) L-Arginine <=> CO2 + Ammonia. Reaction R13308.

GABA (gamma-Aminobutyrate) shunt (module M00027, partly present):
(1) L-Glutamate <=> 4-Aminobutanoate. Reaction R00261.
(2) 4-Aminobutanoate <=> Succinate semialdehyde. 4-Aminobutanoate + 2-Oxoglutarate <=> Succinate semialdehyde + L-Glutamate (R01648, EC 2.6.1.19). Catalysed by 4-aminobutyrate aminotransferase / (S)-3-amino-2-methylpropionate transaminase / 5-aminovalerate transaminase: gabT (IG195_12755).
(3) Succinate semialdehyde <=> Succinate. Succinate semialdehyde + NAD+ + H2O <=> Succinate + NADH + H+ (R00713, EC 1.2.1.16). Catalysed by succinate-semialdehyde dehydrogenase / glutarate-semialdehyde dehydrogenase: IG195_02060, IG195_19525. Alternatively: Succinate semialdehyde + NADP+ + H2O <=> Succinate + NADPH + H+ (R00714, EC 1.2.1.16, 1.2.1.79). Catalysed by succinate-semialdehyde dehydrogenase / glutarate-semialdehyde dehydrogenase: IG195_02060, IG195_19525.

Pyrimidine ribonucleotide biosynthesis, UMP => UDP/UTP,CDP/CTP (module M00052, partly present):
(1) UMP <=> UDP. ATP + UMP <=> ADP + UDP (R00158, EC 2.7.4.22). Catalysed by uridylate kinase: IG195_01325.
(2) UDP <=> UTP. ATP + UDP <=> ADP + UTP (R00156, EC 2.7.4.6). Catalysed by nucleoside-diphosphate kinase: ndk.
(3) UTP <=> CTP. Reaction R00571 or R00573.
(4) CTP <=> CDP. ATP + CDP <=> ADP + CTP (R00570, EC 2.7.4.6). Catalysed by nucleoside-diphosphate kinase: ndk.

NAD biosynthesis, aspartate => quinolinate => NAD (module M00115, partly present):
(1) L-Aspartate <=> Iminoaspartate. L-Aspartate + Oxygen <=> Iminoaspartate + Hydrogen peroxide (R00481, EC 1.4.3.16). Catalysed by L-aspartate oxidase: nadB (IG195_15335).
(2) Iminoaspartate <=> Quinolinate. Quinolinate + 2 H2O + Orthophosphate <=> Iminoaspartate + Glycerone phosphate (R04292, EC 2.5.1.72). Catalysed by quinolinate synthase: nadA (IG195_15330).
(3) Quinolinate <=> Nicotinate D-ribonucleotide. Reaction R03348.
(4) Nicotinate D-ribonucleotide <=> Deamino-NAD+. Reaction R03005.
(5) Deamino-NAD+ <=> NAD+. ATP + Deamino-NAD+ + Ammonia <=> AMP + Diphosphate + NAD+ (R00189, EC 6.3.1.5). Catalysed by NAD+ synthase: nadE (IG195_05500).

Thiamine biosynthesis, archaea, AIR (+ NAD+) => TMP/TPP (module M00896, partly present):
(1) Glycine + NAD+ <=> ADP-5-ethyl-4-methylthiazole-2-carboxylate. Reaction R12026.
(2) ADP-5-ethyl-4-methylthiazole-2-carboxylate <=> 2-(2-Carboxy-4-methylthiazol-5-yl)ethyl phosphate. Reaction R10711.
(3) New starting compound: Aminoimidazole ribotide <=> 4-Amino-2-methyl-5-(phosphooxymethyl)pyrimidine. Aminoimidazole ribotide + S-Adenosyl-L-methionine <=> 4-Amino-2-methyl-5-(phosphooxymethyl)pyrimidine + 5'-Deoxyadenosine + L-Methionine + Formate + CO (R03472, EC 4.1.99.17). Catalysed by phosphomethylpyrimidine synthase: thiC (IG195_15710).
(4) 4-Amino-2-methyl-5-(phosphooxymethyl)pyrimidine <=> 4-Amino-5-hydroxymethyl-2-methylpyrimidine diphosphate. ATP + 4-Amino-2-methyl-5-(phosphooxymethyl)pyrimidine <=> ADP + 4-Amino-5-hydroxymethyl-2-methylpyrimidine diphosphate (R04509, EC 2.7.4.7). Catalysed by hydroxymethylpyrimidine/phosphomethylpyrimidine kinase: thiD (IG195_16320).
(5) 4-Amino-5-hydroxymethyl-2-methylpyrimidine diphosphate + 2-(2-Carboxy-4-methylthiazol-5-yl)ethyl phosphate <=> Thiamin monophosphate. Reaction R10712.
(6) Thiamin monophosphate <=> Thiamin diphosphate. ATP + Thiamin monophosphate <=> ADP + Thiamin diphosphate (R00617, EC 2.7.4.16). Catalysed by thiamine-monophosphate kinase: thiL (IG195_15590).

Serine biosynthesis, glycerate-3P => serine (module M00020, partly present):
(1) 3-Phospho-D-glycerate <=> 3-Phosphonooxypyruvate. 3-Phospho-D-glycerate + NAD+ <=> 3-Phosphonooxypyruvate + NADH + H+ (R01513, EC 1.1.1.95). Catalysed by D-3-phosphoglycerate dehydrogenase / 2-oxoglutarate reductase: IG195_18410.
(2) 3-Phosphonooxypyruvate <=> O-Phospho-L-serine. Reaction R04173.
(3) O-Phospho-L-serine <=> L-Serine. O-Phospho-L-serine + H2O <=> L-Serine + Orthophosphate (R00582, EC 3.1.3.3). Catalysed by phosphoserine phosphatase: serB (IG195_17535).

GDP-DDmanHep biosynthesis, sedoheptulose-7P => GDP-DDmanHep (module M01028, partly present):
(1) Sedoheptulose 7-phosphate <=> D-glycero-alpha-D-manno-Heptose 7-phosphate (R09769, EC 5.3.1.28). Catalysed by D-sedoheptulose 7-phosphate isomerase: IG195_07340.
(2) D-glycero-alpha-D-manno-Heptose 7-phosphate <=> D-glycero-alpha-D-manno-Heptose 1,7-bisphosphate. Reaction R09770.
(3) D-glycero-alpha-D-manno-Heptose 1,7-bisphosphate <=> D-glycero-alpha-D-manno-Heptose 1-phosphate. D-glycero-alpha-D-manno-Heptose 1,7-bisphosphate + H2O <=> D-glycero-alpha-D-manno-Heptose 1-phosphate + Orthophosphate (R09771, EC 3.1.3.83). Catalysed by D-glycero-D-manno-heptose 1,7-bisphosphate phosphatase: IG195_07360.
(4) D-glycero-alpha-D-manno-Heptose 1-phosphate <=> GDP-D-glycero-alpha-D-manno-heptose. Reaction R09772.

Further reactions:
- 3-Oxohexanoyl-CoA <=> Butanoyl-CoA + Acetyl-CoA. Acetyl-CoA + Butanoyl-CoA <=> CoA + 3-Oxohexanoyl-CoA (R01177, EC 2.3.1.9). Catalysed by acetyl-CoA C-acetyltransferase: IG195_02275.
- Acetoacetyl-CoA <=> Acetyl-CoA. 2 Acetyl-CoA <=> CoA + Acetoacetyl-CoA (R00238, EC 2.3.1.9). Catalysed by acetyl-CoA C-acetyltransferase: IG195_02275.
- Succinate <=> Fumarate. Quinone + Succinate <=> Hydroquinone + Fumarate (R02164, EC 1.3.5.1). Catalysed by succinate dehydrogenase flavoprotein subunit: IG195_02440; succinate dehydrogenase cytochrome b subunit: sdhC (IG195_02430).
- Pyruvate <=> Phosphoenolpyruvate. ATP + Pyruvate + H2O <=> AMP + Phosphoenolpyruvate + Orthophosphate (R00199, EC 2.7.9.2). Catalysed by pyruvate, water dikinase: ppsA (IG195_18050).
- Phosphoenolpyruvate <=> Oxaloacetate. Orthophosphate + Oxaloacetate <=> H2O + Phosphoenolpyruvate + CO2 (R00345, EC 4.1.1.31). Catalysed by phosphoenolpyruvate carboxylase: ppc (IG195_04605).
- Succinate <=> Succinyl-CoA. ATP + Succinate + CoA <=> ADP + Orthophosphate + Succinyl-CoA (R00405, EC 6.2.1.5). Catalysed by succinyl-CoA synthetase alpha subunit: sucD (IG195_03340); succinyl-CoA synthetase beta subunit: sucC (IG195_03345).
- 2-Oxoglutarate <=> L-Glutamate. L-Glutamate + NADP+ + H2O <=> 2-Oxoglutarate + Ammonia + NADPH + H+ (R00248, EC 1.4.1.13, 1.4.1.4). Catalysed by glutamate dehydrogenase (NADP+): gdhA (IG195_11900); glutamate synthase (NADPH) large chain: gltB (IG195_18900).
- D-Fructose 1,6-bisphosphate <=> D-Fructose 6-phosphate. D-Fructose 1,6-bisphosphate + H2O <=> D-Fructose 6-phosphate + Orthophosphate (R00762, EC 3.1.3.11). Catalysed by fructose-1,6-bisphosphatase II: glpX (IG195_02170).
- D-Erythrose 4-phosphate + Glycerone phosphate <=> Sedoheptulose 1,7-bisphosphate. Sedoheptulose 1,7-bisphosphate <=> Glycerone phosphate + D-Erythrose 4-phosphate (R01829, EC 4.1.2.13). Catalysed by fructose-bisphosphate aldolase, class II: IG195_01500.
- GTP <=> Formamidopyrimidine nucleoside triphosphate. GTP + H2O <=> Formamidopyrimidine nucleoside triphosphate (R00428, EC 3.5.4.16). Catalysed by GTP cyclohydrolase IA: folE (IG195_07235).
- Formamidopyrimidine nucleoside triphosphate <=> 2,5-Diaminopyrimidine nucleoside triphosphate. Formamidopyrimidine nucleoside triphosphate + H2O <=> 2,5-Diaminopyrimidine nucleoside triphosphate + Formate (R05046, EC 3.5.4.16). Catalysed by GTP cyclohydrolase IA: folE.
- 2,5-Diaminopyrimidine nucleoside triphosphate <=> 2,5-Diamino-6-(5'-triphosphoryl-3',4'-trihydroxy-2'-oxopentyl)-amino-4-oxopyrimidine (R05048, EC 3.5.4.16). Catalysed by GTP cyclohydrolase IA: folE.
- 2,5-Diamino-6-(5'-triphosphoryl-3',4'-trihydroxy-2'-oxopentyl)-amino-4-oxopyrimidine <=> 7,8-Dihydroneopterin 3'-triphosphate. 7,8-Dihydroneopterin 3'-triphosphate + H2O <=> 2,5-Diamino-6-(5'-triphosphoryl-3',4'-trihydroxy-2'-oxopentyl)-amino-4-oxopyrimidine (R04639, EC 3.5.4.16). Catalysed by GTP cyclohydrolase IA: folE.
- 7,8-Dihydroneopterin <=> 6-(Hydroxymethyl)-7,8-dihydropterin. 7,8-Dihydroneopterin <=> Glycolaldehyde + 6-(Hydroxymethyl)-7,8-dihydropterin (R03504, EC 4.1.2.25). Catalysed by 7,8-dihydroneopterin aldolase/epimerase/oxygenase: folB (IG195_07225).
- 6-(Hydroxymethyl)-7,8-dihydropterin <=> 6-Hydroxymethyl-7,8-dihydropterin diphosphate. ATP + 6-(Hydroxymethyl)-7,8-dihydropterin <=> AMP + 6-Hydroxymethyl-7,8-dihydropterin diphosphate (R03503, EC 2.7.6.3). Catalysed by 2-amino-4-hydroxy-6-hydroxymethyldihydropteridine diphosphokinase: folK (IG195_07220).
- 6-(Hydroxymethyl)-7,8-dihydropterin <=> Dihydropteroate. 6-(Hydroxymethyl)-7,8-dihydropterin + 4-Aminobenzoate <=> Dihydropteroate + H2O (R03066, EC 2.5.1.15). Catalysed by dihydropteroate synthase: folP (IG195_07230).
- 6-Hydroxymethyl-7,8-dihydropterin diphosphate <=> Dihydropteroate. 6-Hydroxymethyl-7,8-dihydropterin diphosphate + 4-Aminobenzoate <=> Diphosphate + Dihydropteroate (R03067, EC 2.5.1.15). Catalysed by dihydropteroate synthase: folP.
- Isopentenyl diphosphate <=> Dimethylallyl diphosphate (R01123, EC 5.3.3.2). Catalysed by isopentenyl-diphosphate Delta-isomerase: idi (IG195_06360).
- 5-Aminopentanoate <=> 5-Oxopentanoate. 5-Aminopentanoate + 2-Oxoglutarate <=> 5-Oxopentanoate + L-Glutamate (R02274, EC 2.6.1.48). Catalysed by 4-aminobutyrate aminotransferase / (S)-3-amino-2-methylpropionate transaminase / 5-aminovalerate transaminase: gabT.
- 5-Oxopentanoate <=> Glutarate. 5-Oxopentanoate + NAD+ + H2O <=> Glutarate + NADH + H+ (R02401, EC 1.2.1.20). Catalysed by succinate-semialdehyde dehydrogenase / glutarate-semialdehyde dehydrogenase: IG195_02060, IG195_19525.
- Isochorismate <=> 2-Succinyl-5-enolpyruvyl-6-hydroxy-3-cyclohexene-1-carboxylate. Isochorismate + 2-Oxoglutarate <=> 2-Succinyl-5-enolpyruvyl-6-hydroxy-3-cyclohexene-1-carboxylate + CO2 (R08165, EC 2.2.1.9). Catalysed by 2-succinyl-5-enolpyruvyl-6-hydroxy-3-cyclohexene-1-carboxylate synthase: menD (IG195_12590).
- D-Glycerate <=> 2-Phospho-D-glycerate. D-Glycerate + ATP <=> 2-Phospho-D-glycerate + ADP (R08572, EC 2.7.1.165). Catalysed by glycerate 2-kinase: IG195_08560.
- GTP <=> 2,5-Diamino-6-(5-phospho-D-ribosylamino)pyrimidin-4(3H)-one. GTP + 4 H2O <=> Formate + 2,5-Diamino-6-(5-phospho-D-ribosylamino)pyrimidin-4(3H)-one + 2 Orthophosphate (R00425, EC 3.5.4.25). Catalysed by GTP cyclohydrolase II: ribA (IG195_18970).
- 2,5-Diamino-6-(5-phospho-D-ribosylamino)pyrimidin-4(3H)-one <=> 5-Amino-6-(5'-phosphoribosylamino)uracil. 2,5-Diamino-6-(5-phospho-D-ribosylamino)pyrimidin-4(3H)-one + H2O <=> 5-Amino-6-(5'-phosphoribosylamino)uracil + Ammonia (R03459, EC 3.5.4.26). Catalysed by diaminohydroxyphosphoribosylaminopyrimidine deaminase / 5-amino-6-(5-phosphoribosylamino)uracil reductase: ribD (IG195_18985).
- 5-Amino-6-(5'-phosphoribosylamino)uracil <=> 5-Amino-6-(5'-phospho-D-ribitylamino)uracil. 5-Amino-6-(5'-phospho-D-ribitylamino)uracil + NADP+ <=> 5-Amino-6-(5'-phosphoribosylamino)uracil + NADPH + H+ (R03458, EC 1.1.1.193). Catalysed by diaminohydroxyphosphoribosylaminopyrimidine deaminase / 5-amino-6-(5-phosphoribosylamino)uracil reductase: ribD.
- D-Ribulose 5-phosphate <=> L-3,4-Dihydroxybutan-2-one 4-phosphate. D-Ribulose 5-phosphate <=> L-3,4-Dihydroxybutan-2-one 4-phosphate + Formate (R07281, EC 4.1.99.12). Catalysed by 3,4-dihydroxy 2-butanone 4-phosphate synthase: ribB (IG195_18975).
- D-Xylulose <=> D-Xylulose 5-phosphate. ATP + D-Xylulose <=> ADP + D-Xylulose 5-phosphate (R01639, EC 2.7.1.17). Catalysed by xylulokinase: xylB (IG195_10180).
- L-Homocysteine <=> L-Methionine. 5-Methyltetrahydrofolate + L-Homocysteine <=> Tetrahydrofolate + L-Methionine (R00946, EC 2.1.1.13). Catalysed by 5-methyltetrahydrofolate--homocysteine methyltransferase: metH (IG195_08630).
- Phenylacetic acid <=> Phenylacetyl-CoA. ATP + Phenylacetic acid + CoA <=> AMP + Diphosphate + Phenylacetyl-CoA (R02539, EC 6.2.1.30). Catalysed by phenylacetate-CoA ligase: paaF (IG195_12270).
- Phenylacetyl-CoA <=> 2-(1,2-Epoxy-1,2-dihydrophenyl)acetyl-CoA. Phenylacetyl-CoA + Oxygen + NADPH + H+ <=> 2-(1,2-Epoxy-1,2-dihydrophenyl)acetyl-CoA + H2O + NADP+ (R09838, EC 1.14.13.149). Catalysed by ring-1,2-phenylacetyl-CoA epoxidase subunit PaaA: paaA (IG195_12340); ring-1,2-phenylacetyl-CoA epoxidase subunit PaaB: paaB (IG195_12345); ring-1,2-phenylacetyl-CoA epoxidase subunit PaaC: paaC (IG195_12350); ring-1,2-phenylacetyl-CoA epoxidase subunit PaaD: paaJ (IG195_12355); ring-1,2-phenylacetyl-CoA epoxidase subunit PaaE: paaK (IG195_12360).
- 2-Oxepin-2(3H)-ylideneacetyl-CoA <=> 3-Oxo-5,6-dehydrosuberyl-CoA semialdehyde. 2-Oxepin-2(3H)-ylideneacetyl-CoA + H2O <=> 3-Oxo-5,6-dehydrosuberyl-CoA semialdehyde (R09836, EC 3.3.2.12). Catalysed by oxepin-CoA hydrolase / 3-oxo-5,6-dehydrosuberyl-CoA semialdehyde dehydrogenase: paaZ (IG195_12255).
- 3-Oxo-5,6-dehydrosuberyl-CoA semialdehyde <=> 3-Oxo-5,6-dehydrosuberyl-CoA. 3-Oxo-5,6-dehydrosuberyl-CoA semialdehyde + NADP+ + H2O <=> 3-Oxo-5,6-dehydrosuberyl-CoA + NADPH + H+ (R09820, EC 1.2.1.91). Catalysed by oxepin-CoA hydrolase / 3-oxo-5,6-dehydrosuberyl-CoA semialdehyde dehydrogenase: paaZ.
- Coproporphyrinogen III <=> Coproporphyrin III. Coproporphyrinogen III + 3 Oxygen <=> Coproporphyrin III + 3 Hydrogen peroxide (R04178, EC 1.3.3.15). Catalysed by protoporphyrinogen/coproporphyrinogen III oxidase: hemG.
- L-Tryptophan <=> L-Formylkynurenine. L-Tryptophan + Oxygen <=> L-Formylkynurenine (R00678, EC 1.13.11.11). Catalysed by tryptophan 2,3-dioxygenase: kynA (IG195_17865).
- Glycine <=> Iminoglycine. Glycine + Oxygen <=> Iminoglycine + Hydrogen peroxide (R07463, EC 1.4.3.19). Catalysed by glycine oxidase: thiO (IG195_14235).
- (Z)-But-2-ene-1,2,3-tricarboxylate <=> (2S,3R)-3-Hydroxybutane-1,2,3-tricarboxylate. (2S,3R)-3-Hydroxybutane-1,2,3-tricarboxylate <=> (Z)-But-2-ene-1,2,3-tricarboxylate + H2O (R04425, EC 4.2.1.99). Catalysed by aconitate hydratase A / 2-methylisocitrate dehydratase: acnA.
- (2S,3R)-3-Hydroxybutane-1,2,3-tricarboxylate <=> Succinate. (2S,3R)-3-Hydroxybutane-1,2,3-tricarboxylate <=> Pyruvate + Succinate (R00409, EC 4.1.3.30). Catalysed by isocitrate/methylisocitrate lyase: aceA; methylisocitrate lyase: prpB (IG195_00615).
- 4-Methyl-2-oxopentanoate + Thiamin diphosphate <=> 3-Methyl-1-hydroxybutyl-ThPP + CO2 (R07601, EC 1.2.4.4). Catalysed by 2-oxoisovalerate dehydrogenase E1 component subunit alpha: pdhA (IG195_01255), pdhA (IG195_12485).
- 3-Methyl-1-hydroxybutyl-ThPP + Enzyme N6-(lipoyl)lysine <=> [Dihydrolipoyllysine-residue (2-methylpropanoyl)transferase] S-(3-methylbutanoyl)dihydrolipoyllysine + Thiamin diphosphate (R07602, EC 1.2.4.4). Catalysed by 2-oxoisovalerate dehydrogenase E1 component subunit alpha: pdhA.
- [Dihydrolipoyllysine-residue (2-methylpropanoyl)transferase] S-(3-methylbutanoyl)dihydrolipoyllysine <=> 3-Methylbutanoyl-CoA + Enzyme N6-(dihydrolipoyl)lysine. 3-Methylbutanoyl-CoA + Enzyme N6-(dihydrolipoyl)lysine <=> CoA + [Dihydrolipoyllysine-residue (2-methylpropanoyl)transferase] S-(3-methylbutanoyl)dihydrolipoyllysine (R04097, EC 2.3.1.168). Catalysed by 2-oxoisovalerate dehydrogenase E2 component (dihydrolipoyl transacylase): IG195_12495.
- Enzyme N6-(dihydrolipoyl)lysine <=> Enzyme N6-(lipoyl)lysine. Enzyme N6-(dihydrolipoyl)lysine + NAD+ <=> Enzyme N6-(lipoyl)lysine + NADH + H+ (R07618, EC 1.8.1.4). Catalysed by dihydrolipoyl dehydrogenase: lpdA.
- D-Fructose 6-phosphate <=> D-Mannose 6-phosphate. D-Mannose 6-phosphate <=> D-Fructose 6-phosphate (R00772, EC 5.3.1.8). Catalysed by mannose-6-phosphate isomerase: manA (IG195_02160).
- 2-C-Methyl-D-erythritol 2,4-cyclodiphosphate <=> 1-Hydroxy-2-methyl-2-butenyl 4-diphosphate. 2-C-Methyl-D-erythritol 2,4-cyclodiphosphate + 2 Reduced ferredoxin <=> 1-Hydroxy-2-methyl-2-butenyl 4-diphosphate + H2O + 2 Oxidized ferredoxin (R08689, EC 1.17.7.1). Catalysed by (E)-4-hydroxy-3-methylbut-2-enyl-diphosphate synthase: ispG (IG195_01140).
- 2-C-Methyl-D-erythritol 2,4-cyclodiphosphate <=> 1-Hydroxy-2-methyl-2-butenyl 4-diphosphate. 1-Hydroxy-2-methyl-2-butenyl 4-diphosphate + H2O + Oxidized flavodoxin <=> 2-C-Methyl-D-erythritol 2,4-cyclodiphosphate + Reduced flavodoxin (R10859, EC 1.17.7.3). Catalysed by (E)-4-hydroxy-3-methylbut-2-enyl-diphosphate synthase: ispG.
- Oxaloacetate <=> L-Aspartate. L-Aspartate + 2-Oxoglutarate <=> Oxaloacetate + L-Glutamate (R00355, EC 2.6.1.1). Catalysed by aspartate aminotransferase: IG195_13195.
- Pyruvate <=> L-Alanine. L-Alanine + 2-Oxoglutarate <=> Pyruvate + L-Glutamate (R00258, EC 2.6.1.2). Catalysed by alanine-synthesizing transaminase: IG195_10565, IG195_13920.
- N-Acetyl-L-citrulline <=> L-Citrulline. N-Acetyl-L-citrulline + H2O <=> Acetate + L-Citrulline (R09107, EC 3.5.1.16). Catalysed by acetylornithine deacetylase: IG195_05635.
- 3-Methyl-2-oxobutanoic acid <=> 2-Dehydropantoate. 5,10-Methylenetetrahydrofolate + 3-Methyl-2-oxobutanoic acid + H2O <=> Tetrahydrofolate + 2-Dehydropantoate (R01226, EC 2.1.2.11). Catalysed by 3-methyl-2-oxobutanoate hydroxymethyltransferase: panB (IG195_00190).
- Pantetheine 4'-phosphate <=> Dephospho-CoA. ATP + Pantetheine 4'-phosphate <=> Diphosphate + Dephospho-CoA (R03035, EC 2.7.7.3). Catalysed by pantetheine-phosphate adenylyltransferase: coaD (IG195_15620).
- 3-Dehydroquinate <=> 3-Dehydroshikimate. 3-Dehydroquinate <=> 3-Dehydroshikimate + H2O (R03084, EC 4.2.1.10). Catalysed by 3-dehydroquinate dehydratase II: aroQ (IG195_11695).
- Shikimate 3-phosphate <=> 5-O-(1-Carboxyvinyl)-3-phosphoshikimate. Phosphoenolpyruvate + Shikimate 3-phosphate <=> Orthophosphate + 5-O-(1-Carboxyvinyl)-3-phosphoshikimate (R03460, EC 2.5.1.19). Catalysed by 3-phosphoshikimate 1-carboxyvinyltransferase: aroA (IG195_14830).
- 5-O-(1-Carboxyvinyl)-3-phosphoshikimate <=> Chorismate. 5-O-(1-Carboxyvinyl)-3-phosphoshikimate <=> Chorismate + Orthophosphate (R01714, EC 4.2.3.5). Catalysed by chorismate synthase: aroC (IG195_16725).
- Acetyl phosphate <=> Acetyl-CoA. Acetyl-CoA + Orthophosphate <=> CoA + Acetyl phosphate (R00230, EC 2.3.1.8). Catalysed by phosphate acetyltransferase: pta (IG195_18460).
- Acetate <=> Acetyl-CoA. ATP + Acetate + CoA <=> AMP + Diphosphate + Acetyl-CoA (R00235, EC 6.2.1.1). Catalysed by acetyl-CoA synthetase: IG195_05540.
- D-Glucose 1-phosphate <=> UDP-glucose. UTP + D-Glucose 1-phosphate <=> Diphosphate + UDP-glucose (R00289, EC 2.7.7.9). Catalysed by UTP--glucose-1-phosphate uridylyltransferase: galU (IG195_13780).
- IMP <=> Inosine. IMP + H2O <=> Inosine + Orthophosphate (R01126, EC 3.1.3.5). Catalysed by 5'-nucleotidase: IG195_05400.
- AMP <=> Adenosine. AMP + H2O <=> Adenosine + Orthophosphate (R00183, EC 3.1.3.5). Catalysed by 5'-nucleotidase: IG195_05400.
- 5,6-Dihydrouracil <=> 3-Ureidopropionate. 5,6-Dihydrouracil + H2O <=> 3-Ureidopropionate (R02269, EC 3.5.2.2). Catalysed by dihydropyrimidinase: IG195_08880.
- (R)-5,6-Dihydrothymine <=> (R)-3-Ureidoisobutyrate. (R)-5,6-Dihydrothymine + H2O <=> (R)-3-Ureidoisobutyrate (R03055, EC 3.5.2.2). Catalysed by dihydropyrimidinase: IG195_08880.
- Orotidine 5'-phosphate <=> UMP. Orotidine 5'-phosphate <=> UMP + CO2 (R00965, EC 4.1.1.23). Catalysed by orotidine-5'-phosphate decarboxylase: pyrF (IG195_16790).
- Dethiobiotin <=> Biotin. Dethiobiotin + Sulfur donor + 2 S-Adenosyl-L-methionine + 2 e- + 2 H+ <=> Biotin + 2 L-Methionine + 2 5'-Deoxyadenosine (R01078, EC 2.8.1.6). Catalysed by biotin synthase: bioB (IG195_03095).
- Maleic acid <=> Fumarate (R01087, EC 5.2.1.1). Catalysed by maleate isomerase: IG195_19440.
- L-Threonine <=> 2-Oxobutanoate. L-Threonine <=> 2-Oxobutanoate + Ammonia (R00996, EC 4.3.1.19). Catalysed by threonine dehydratase: IG195_02250.
- L-Serine <=> O-Acetyl-L-serine. L-Serine + Acetyl-CoA <=> O-Acetyl-L-serine + CoA (R00586, EC 2.3.1.30). Catalysed by serine O-acetyltransferase: cysE (IG195_16085).
- D-Glucuronate <=> D-Fructuronate (R01482, EC 5.3.1.12). Catalysed by glucuronate isomerase: uxaC (IG195_05445).
- L-Tyrosine <=> 3-(4-Hydroxyphenyl)pyruvate. L-Tyrosine + 2-Oxoglutarate <=> 3-(4-Hydroxyphenyl)pyruvate + L-Glutamate (R00734, EC 2.6.1.1). Catalysed by aspartate aminotransferase: IG195_13195.
- 2-Hydroxy-5-carboxymethylmuconate semialdehyde <=> 5-Carboxymethyl-2-hydroxymuconate. 2-Hydroxy-5-carboxymethylmuconate semialdehyde + NAD+ + H2O <=> 5-Carboxymethyl-2-hydroxymuconate + NADH + H+ (R04418, EC 1.2.1.60). Catalysed by 5-carboxymethyl-2-hydroxymuconic-semialdehyde dehydrogenase: hpaE (IG195_18015).
- 2-Hydroxycyclohexane-1-carbonyl-CoA <=> 2-Oxocyclohexane-1-carbonyl-CoA. 2-Hydroxycyclohexane-1-carbonyl-CoA + NAD+ <=> 2-Oxocyclohexane-1-carbonyl-CoA + NADH + H+ (R05582, EC 1.1.1.-). Catalysed by 2-hydroxycyclohexanecarboxyl-CoA dehydrogenase: IG195_06230.
- D-Galacturonate <=> D-Tagaturonate (R01983, EC 5.3.1.12). Catalysed by glucuronate isomerase: uxaC.
- GTP <=> (8S)-3',8-Cyclo-7,8-dihydroguanosine 5'-triphosphate. GTP + S-Adenosyl-L-methionine + Reduced acceptor <=> (8S)-3',8-Cyclo-7,8-dihydroguanosine 5'-triphosphate + 5'-Deoxyadenosine + L-Methionine + Acceptor (R09394, EC 4.1.99.22). Catalysed by GTP 3',8-cyclase: moaA (IG195_01015), moaA (IG195_19730).
- (8S)-3',8-Cyclo-7,8-dihydroguanosine 5'-triphosphate <=> Precursor Z. (8S)-3',8-Cyclo-7,8-dihydroguanosine 5'-triphosphate + H2O <=> Precursor Z + Diphosphate (R11372, EC 4.6.1.17). Catalysed by cyclic pyranopterin monophosphate synthase: moaC (IG195_19740).
- Sulfate <=> Adenylyl sulfate. ATP + Sulfate <=> Diphosphate + Adenylyl sulfate (R00529, EC 2.7.7.4). Catalysed by sulfate adenylyltransferase subunit 2: cysD (IG195_12660).
- (R)-2-Methylmalate <=> 2-Methylmaleate. (R)-2-Methylmalate <=> 2-Methylmaleate + H2O (R03896, EC 4.2.1.35). Catalysed by 3-isopropylmalate/(R)-2-methylmalate dehydratase large subunit: leuC; 3-isopropylmalate/(R)-2-methylmalate dehydratase small subunit: leuD.
- 2-Methylmaleate <=> D-erythro-3-Methylmalate. 2-Methylmaleate + H2O <=> D-erythro-3-Methylmalate (R03898, EC 4.2.1.35). Catalysed by 3-isopropylmalate/(R)-2-methylmalate dehydratase large subunit: leuC; 3-isopropylmalate/(R)-2-methylmalate dehydratase small subunit: leuD.
- GMP <=> Guanosine. GMP + H2O <=> Guanosine + Orthophosphate (R01227, EC 3.1.3.5). Catalysed by 5'-nucleotidase: IG195_05400.
- 4-Amino-5-hydroxymethyl-2-methylpyrimidine <=> 4-Amino-2-methyl-5-(phosphooxymethyl)pyrimidine. ATP + 4-Amino-5-hydroxymethyl-2-methylpyrimidine <=> ADP + 4-Amino-2-methyl-5-(phosphooxymethyl)pyrimidine (R03471, EC 2.7.1.49). Catalysed by hydroxymethylpyrimidine/phosphomethylpyrimidine kinase: thiD.
- Phenylpyruvate <=> L-Phenylalanine. L-Phenylalanine + 2-Oxoglutarate <=> Phenylpyruvate + L-Glutamate (R00694, EC 2.6.1.1). Catalysed by aspartate aminotransferase: IG195_13195.
- Nitrite <=> Ammonia. Ammonia + 3 NAD+ + 2 H2O <=> Nitrite + 3 NADH + 3 H+ (R00787, EC 1.7.1.15). Catalysed by nitrite reductase (NADH) large subunit: nirB (IG195_01810); nitrite reductase (NADH) small subunit: nirD (IG195_01805).
- Starch <=> D-Glucose 1-phosphate. Starch + Orthophosphate <=> Amylose + D-Glucose 1-phosphate (R02111, EC 2.4.1.1). Catalysed by glycogen phosphorylase: glgP (IG195_04085); glycogen debranching enzyme: glgX (IG195_04110).
- UDP-N-acetyl-alpha-D-glucosamine <=> UDP-N-acetyl-D-mannosamine (R00420, EC 5.1.3.14). Catalysed by UDP-N-acetylglucosamine 2-epimerase (non-hydrolysing): wecB (IG195_12455).
- Hexadecanoic acid <=> Palmitoyl-CoA. ATP + Hexadecanoic acid + CoA <=> AMP + Palmitoyl-CoA + Diphosphate (R01280, EC 6.2.1.3). Catalysed by long-chain-fatty-acid---CoA ligase: IG195_00400.
- D-Ribose 5-phosphate + D-Glyceraldehyde 3-phosphate + L-Glutamine <=> Pyridoxal phosphate. D-Ribose 5-phosphate + D-Glyceraldehyde 3-phosphate + L-Glutamine <=> Pyridoxal phosphate + L-Glutamate + 3 H2O + Orthophosphate (R10089, EC 4.3.3.6). Catalysed by pyridoxal 5'-phosphate synthase pdxS subunit: pdxS (IG195_16580); pyridoxal 5'-phosphate synthase pdxT subunit: pdxT (IG195_16605).
- 2-Oxoadipate <=> Glutaryl-CoA. 2-Oxoadipate + CoA + NAD+ <=> Glutaryl-CoA + CO2 + NADH + H+ (R01933, EC 1.2.1.-). Catalysed by dihydrolipoyl dehydrogenase: lpdA.
- N-Hydroxycadaverine <=> N1-Hydroxy-N1-succinylcadaverine. N-Hydroxycadaverine + Succinyl-CoA <=> N1-Hydroxy-N1-succinylcadaverine + CoA (R13599, EC 2.3.1.-). Catalysed by hydroxycadaverine acyltransferase: IG195_06625.
- Retinol <=> Retinal. Retinol + NAD+ <=> Retinal + NADH + H+ (R02124, EC 1.1.1.1). Catalysed by S-(hydroxymethyl)glutathione dehydrogenase / alcohol dehydrogenase: IG195_15795; alcohol dehydrogenase, propanol-preferring: IG195_18590.
- 3-Oxopropanoate <=> beta-Alanine. beta-Alanine + 2-Oxoglutarate <=> 3-Oxopropanoate + L-Glutamate (R00908, EC 2.6.1.19). Catalysed by 4-aminobutyrate aminotransferase / (S)-3-amino-2-methylpropionate transaminase / 5-aminovalerate transaminase: gabT.
- Propanoyl-CoA <=> Propanoyl phosphate. Propanoyl-CoA + Orthophosphate <=> Propanoyl phosphate + CoA (R00921, EC 2.3.1.8). Catalysed by phosphate acetyltransferase: pta.
- Propanoyl-CoA <=> Enzyme N6-(S-propyldihydrolipoyl)lysine. Propanoyl-CoA + Enzyme N6-(dihydrolipoyl)lysine <=> CoA + Enzyme N6-(S-propyldihydrolipoyl)lysine (R10998, EC 2.3.1.168). Catalysed by 2-oxoisovalerate dehydrogenase E2 component (dihydrolipoyl transacylase): IG195_12495.
- Fumarate <=> L-Aspartate. L-Aspartate <=> Fumarate + Ammonia (R00490, EC 4.3.1.1). Catalysed by aspartate ammonia-lyase: aspA (IG195_09765).
- L-Glutamate <=> L-Glutamine. L-Glutamine + H2O <=> L-Glutamate + Ammonia (R00256, EC 3.5.1.2, 6.3.5.5). Catalysed by carbamoyl-phosphate synthase large subunit: carB; carbamoyl-phosphate synthase small subunit: carA; phosphoribosylformylglycinamidine synthase subunit PurQ / glutaminase: purQ.
- 2-Oxoglutaramate <=> 2-Oxoglutarate. 2-Oxoglutaramate + H2O <=> 2-Oxoglutarate + Ammonia (R00269, EC 3.5.1.111). Catalysed by 2-oxoglutaramate amidase: IG195_19615.
- 2-Oxoglutarate <=> L-Glutamate. 2 L-Glutamate + NADP+ <=> L-Glutamine + 2-Oxoglutarate + NADPH + H+ (R00114, EC 1.4.1.13). Catalysed by glutamate synthase (NADPH) large chain: gltB.
- 2-Oxoglutarate <=> L-Glutamate. L-Glutamate + NAD+ + H2O <=> 2-Oxoglutarate + Ammonia + NADH + H+ (R00243, EC 1.4.1.2). Catalysed by glutamate dehydrogenase: IG195_14625.
- Glyoxylate <=> 2-Hydroxy-3-oxopropanoate. 2 Glyoxylate <=> 2-Hydroxy-3-oxopropanoate + CO2 (R00013, EC 4.1.1.47). Catalysed by tartronate-semialdehyde synthase: gcl (IG195_11165).
- (4R)-4-Hydroxy-2-oxoglutarate <=> L-erythro-4-Hydroxyglutamate. L-erythro-4-Hydroxyglutamate + 2-Oxoglutarate <=> (4R)-4-Hydroxy-2-oxoglutarate + L-Glutamate (R05052, EC 2.6.1.1). Catalysed by aspartate aminotransferase: IG195_13195.
